Exchange and demand reactions in Eubacterium coprostanoligenes
Subsystem of 290054.0 (lanl/friendlyNets), a genome-scale metabolic model of Eubacterium coprostanoligenes. It holds 84 reactions.

Boundary reactions, extracellular space, both ways: Galactose; L-methionine R-oxide; Pb; L-alanylglycine; ala-L-Thr-L; ala-L-glu-L; Salicin; L-Proline; Na+; Cd2+; GLUM; D-Fructose; Cu2+; D-Mannitol; Cys-Gly; NH3; Maltose; H+; K+; Nicotinamide ribonucleotide; Gly-Met; L-Methionine; ala-L-asp-L; Sucrose; Melibiose; Dulcose; Gly-Phe; Spermidine; Xylose; D-Methionine; N-Acetyl-D-glucosamine; Gly-Cys; Ursin; Putrescine; Gly-Gln; Riboflavin; Sorbitol; D-Mannose; Fe2+; Gly-Tyr; L-Methionine S-oxide; Hg2+; Ala-Leu; gly-asp-L; D-Glucose; Phosphate; TRHL; gly-pro-L; Gly-Leu; BIOT; gly-glu-L; Ala-Gln; Uracil; L-Glutamine; met-L-ala-L; gly-asn-L; Ala-His; Thiamin; Cl-; H2O; Mg; fe3; O2; CO2.

Boundary reactions, cytosol, leaves the system: Biomass; glycogen(n-1); S-Adenosyl-4-methylthio-2-oxobutanoate.

Boundary reactions, extracellular space, enters the system: L-Lysine; Mn2+; Deoxyadenosine; Folate; L-Tryptophan; AMP; Adenosine; GSH; Zn2+; Co2+; Ca2+; 8-Amino-7-oxononanoate; Heme; Dephospho-CoA; S-Adenosyl-L-methionine; 1,2-Diacyl-sn-glycerol dioctadecanoyl.

Boundary reactions, extracellular space, leaves the system: 7-8-Diaminononanoate.